# Cardiolipin Biosynthesis CL(i-12:0/a-25:0/a-21:0/i-20:0)[rac] (SMP0426133)

Organism: Mus musculus
Category: Metabolite Pathway / Metabolic

## Description
Cardiolipin (CL) is an important component of the inner mitochondrial membrane where it constitutes about 20% of the total lipid composition. It is essential for the optimal function of numerous enzymes that are involved in mitochondrial energy metabolism (Wikipedia). Cardiolipin biosynthesis occurs mainly in the mitochondria, but there also exists an alternative synthesis route for CDP-diacylglycerol that takes place in the endoplasmic reticulum. This second route may supplement this pathway. All membrane-localized enzymes are coloured dark green in the image. First, dihydroxyacetone phosphate (or glycerone phosphate) from glycolysis is used by the cytosolic enzyme glycerol-3-phosphate dehydrogenase [NAD(+)] to synthesize sn-glycerol 3-phosphate. Second, the mitochondrial outer membrane enzyme glycerol-3-phosphate acyltransferase esterifies an acyl-group to the sn-1 position of sn-glycerol 3-phosphate to form 1-acyl-sn-glycerol 3-phosphate (lysophosphatidic acid or LPA). Third, the enzyme 1-acyl-sn-glycerol-3-phosphate acyltransferase converts LPA into phosphatidic acid (PA or 1,2-diacyl-sn-glycerol 3-phosphate) by esterifying an acyl-group to the sn-2 position of the glycerol backbone. PA is then transferred to the inner mitochondrial membrane to continue cardiolipin synthesis. Fourth, magnesium-dependent phosphatidate cytidylyltransferase catalyzes the conversion of PA into CDP-diacylglycerol. Fifth, CDP-diacylglycerol--glycerol-3-phosphate 3-phosphatidyltransferase synthesizes phosphatidylglycerophosphate (PGP). Sixth, phosphatidylglycerophosphatase and protein-tyrosine phosphatase dephosphorylates PGP to form phosphatidylglycerol (PG). Last, cardiolipin synthase catalyzes the synthesis of cardiolipin by transferring a phosphatidyl group from a second CDP-diacylglycerol to PG. It requires a divalent metal cation cofactor.

## References
PMID 3027100, PMID 3755721, PMID 3015943, PMID 1721057, PMID 16682971, PMID 16141072